Lactococcus_lactis_MG1363 (cnapy-org/metabolic-pathway-maps): genome-scale metabolic model of Lactococcus lactis
File Lactococcus_lactis_MG1363.xml in the GitHub repository cnapy-org/metabolic-pathway-maps.
Model%252520Lclactis%252520%252528Lclactis%252529%252520generated%252520with%252520CBMPy%252520%2525280.7.0.305%252529%252520on%252520Wed%25252C%25252006%252520May%2525202015%25252014%25253A12%25253A44.

The model has 746 reactions, 750 metabolites and 516 genes. Metabolites by compartment: cytosol 544, extra_organism 206.

Subsystems (reactions, genes):
- GENE ASSOCIATION: PROTEIN CLASS: PROTEIN ASSOCIATION:: 161, 0
- TransportGENE ASSOCIATION: PROTEIN CLASS: PROTEIN ASSOCIATION:: 13, 0
- GENE ASSOCIATION: llmg 0066PROTEIN CLASS: PROTEIN ASSOCIATION: Arat: 9, 1
- GENE ASSOCIATION: llmg 1784PROTEIN CLASS: 1.1.1.100PROTEIN ASSOCIATION: FabG1: 8, 1
- GENE ASSOCIATION: llmg 0539PROTEIN CLASS: 1.3.1.10PROTEIN ASSOCIATION: FabI: 8, 1
- GENE ASSOCIATION: llmg 1599PROTEIN CLASS: 2.4.2.1PROTEIN ASSOCIATION: DeoD: 7, 1
- GENE ASSOCIATION: llmg 1783PROTEIN CLASS: 2.3.1.41PROTEIN ASSOCIATION: P 2.3.1.41: 7, 1
- GENE ASSOCIATION: PROTEIN CLASS: 2.7.4.6PROTEIN ASSOCIATION:: 6, 0
- GENE ASSOCIATION: ( llmg 0538 or llmg 1781 )PROTEIN CLASS: 4.2.1.58PROTEIN ASSOCIATION: ( FabZ1 ) or ( FabZ2 ): 6, 2
- Amino Acid MetabolismGENE ASSOCIATION: PROTEIN CLASS: PROTEIN ASSOCIATION:: 6, 0
- GENE ASSOCIATION: ( llmg 2272 or llmg 0076 )PROTEIN CLASS: 3.1.4.46PROTEIN ASSOCIATION: P 3.1.4.46: 5, 2
- Nucleotide Salvage PathwaysGENE ASSOCIATION: ( llmg 1542 or llmg 0281 )PROTEIN CLASS: 1.17.4.2PROTEIN ASSOCIATION: ( NrdI ) or ( NrdD ): 4, 2
- GENE ASSOCIATION: llmg 1875PROTEIN CLASS: 2.4.1.25PROTEIN ASSOCIATION: MalQ: 4, 1
- Amino Acid MetabolismGENE ASSOCIATION: ( ( llmg 0073 and llmg 0074 ) and llmg 0072 and llmg 0071 )PROTEIN CLASS: 1.2.1.25PROTEIN ASSOCIATION: ( PdhAB and PdhC and PdhD ): 3, 4
- GENE ASSOCIATION: llmg 0913PROTEIN CLASS: PROTEIN ASSOCIATION: MurG: 3, 1
- Amino Acid MetabolismGENE ASSOCIATION: llmg 0763PROTEIN CLASS: PROTEIN ASSOCIATION: Pta: 3, 1
- GENE ASSOCIATION: ( llmg 0375 or llmg 0376 )PROTEIN CLASS: PROTEIN ASSOCIATION: ( CycA ) or ( CycA2 ): 3, 2
- GENE ASSOCIATION: llmg 2019PROTEIN CLASS: 2.6.1.1PROTEIN ASSOCIATION: AspB1: 3, 1
- GENE ASSOCIATION: llmg 0762PROTEIN CLASS: PROTEIN ASSOCIATION: Udk: 3, 1
- GENE ASSOCIATION: ( llmg 1543 and llmg 1544 )PROTEIN CLASS: 1.17.4.1PROTEIN ASSOCIATION: NrdEF: 3, 2
- GENE ASSOCIATION: llmg 0650PROTEIN CLASS: PROTEIN ASSOCIATION: BrnQ: 3, 1
- Amino Acid MetabolismGENE ASSOCIATION: ( llmg 2288 or llmg 2289 )PROTEIN CLASS: PROTEIN ASSOCIATION: ACKr: 3, 2
- Amino Acid MetabolismGENE ASSOCIATION: llmg 1131PROTEIN CLASS: PROTEIN ASSOCIATION: PanE: 3, 1
- GENE ASSOCIATION: llmg 1060PROTEIN CLASS: 2.4.2.2PROTEIN ASSOCIATION: Pdp: 3, 1
- GENE ASSOCIATION: llmg 0762PROTEIN CLASS: 2.7.1.48PROTEIN ASSOCIATION: Udk: 3, 1
- TransportGENE ASSOCIATION: ( ( llmg 0728 or llmg 0729 or llmg 0727 ) and llmg 0126 and llmg 0127 )PROTEIN CLASS: PROTEIN ASSOCIATION: ( EII man and Hpr and PtsI ): 2, 5
- Folate MetabolismGENE ASSOCIATION: ( llmg 1153 and llmg 1154 )PROTEIN CLASS: PROTEIN ASSOCIATION: PabAB: 2, 2
- GENE ASSOCIATION: llmg 0467PROTEIN CLASS: 6.3.4.2PROTEIN ASSOCIATION: PyrG: 2, 1
- Transport  ExtracellularGENE ASSOCIATION: ( llmg 1328 and llmg 1327 and llmg 1326 and llmg 1325 )PROTEIN CLASS: PROTEIN ASSOCIATION: ( PotA and PotB and PotC and PotDec ): 2, 4
- GENE ASSOCIATION: llmg 1277PROTEIN CLASS: 1.1.1.86PROTEIN ASSOCIATION: IlvC: 2, 1
- GENE ASSOCIATION: llmg 2332PROTEIN CLASS: 6.1.1.17PROTEIN ASSOCIATION: GltX: 2, 1
- GENE ASSOCIATION: ( llmg 1781 or llmg 0538 )PROTEIN CLASS: 4.2.1.58PROTEIN ASSOCIATION: ( FabZ2 ) or ( FabZ1 ): 2, 2
- GENE ASSOCIATION: ( llmg 2019 or llmg 0066 )PROTEIN CLASS: 2.6.1.1PROTEIN ASSOCIATION: ( AspB1 ) or ( Arat ): 2, 2
- GENE ASSOCIATION: llmg 1119PROTEIN CLASS: 2.7.4.6PROTEIN ASSOCIATION: Pyk: 2, 1
- Transport  ExtracellularGENE ASSOCIATION: ( llmg 0126 and llmg 0127 )PROTEIN CLASS: PROTEIN ASSOCIATION: ( Hpr and PtsI ): 2, 2
- Valine  leucine  and isoleucine metabolismGENE ASSOCIATION: llmg 1181PROTEIN CLASS: 2.6.1.42PROTEIN ASSOCIATION: IlvE: 2, 1
- GENE ASSOCIATION: llmg 0862PROTEIN CLASS: 5.3.1.12PROTEIN ASSOCIATION: UxaC: 2, 1
- GENE ASSOCIATION: ( llmg 1041 and llmg 1042 )PROTEIN CLASS: 4.2.1.20PROTEIN ASSOCIATION: TrpAB: 2, 2
- GENE ASSOCIATION: llmg 1913PROTEIN CLASS: PROTEIN ASSOCIATION: PbuG: 2, 1
- GENE ASSOCIATION: llmg 1601PROTEIN CLASS: 5.4.2.7PROTEIN ASSOCIATION: DeoB: 2, 1
- GENE ASSOCIATION: llmg 0732PROTEIN CLASS: 2.7.4.14PROTEIN ASSOCIATION: Cmk: 2, 1
- GENE ASSOCIATION: llmg 1098PROTEIN CLASS: 1.1.99.5PROTEIN ASSOCIATION: GlpD: 2, 1
- GENE ASSOCIATION: llmg 1114PROTEIN CLASS: 1.1.1.94PROTEIN ASSOCIATION: GpsA: 2, 1
- Folate MetabolismGENE ASSOCIATION: llmg 1342PROTEIN CLASS: 1.5.1.3PROTEIN ASSOCIATION: DfrA: 2, 1
- GENE ASSOCIATION: llmg 2155PROTEIN CLASS: 2.7.4.8PROTEIN ASSOCIATION: Gmk1: 2, 1
- GENE ASSOCIATION: llmg 0783PROTEIN CLASS: 4.3.2.2PROTEIN ASSOCIATION: PurB: 2, 1
- GENE ASSOCIATION: llmg 0868PROTEIN CLASS: 2.2.1.1PROTEIN ASSOCIATION: Tkt: 2, 1
- GENE ASSOCIATION: ( llmg 0462 or llmg 1431 or llmg 2518 or llmg 0384 or llmg 1524 or llmg 2396 or llmg 1194 )PROTEIN CLASS: 4.2.1.70PROTEIN ASSOCIATION: P 4.2.1.70: 2, 7
- GENE ASSOCIATION: llmg 0879PROTEIN CLASS: 2.3.1.57PROTEIN ASSOCIATION: SpeG: 2, 1
- GENE ASSOCIATION: llmg 0785PROTEIN CLASS: 2.7.1.15PROTEIN ASSOCIATION: RbsK: 2, 1
- GENE ASSOCIATION: llmg 2285PROTEIN CLASS: PROTEIN ASSOCIATION: PyrH: 2, 1
- GENE ASSOCIATION: llmg 2359PROTEIN CLASS: 2.7.4.3PROTEIN ASSOCIATION: Adk: 2, 1
- Methionine MetabolismGENE ASSOCIATION: llmg 2181PROTEIN CLASS: 4.2.99.9PROTEIN ASSOCIATION: MetB: 2, 1
- GENE ASSOCIATION: llmg 1002PROTEIN CLASS: 5.3.1.5PROTEIN ASSOCIATION: XylA: 2, 1
- Vitamins  Cofactor BiosynthesisGENE ASSOCIATION: llmg 1961PROTEIN CLASS: 3.5.99.2PROTEIN ASSOCIATION: TenA: 1, 1
- GENE ASSOCIATION: ( llmg 1743 or llmg 2046 )PROTEIN CLASS: 2.7.6.1PROTEIN ASSOCIATION: ( PrsA ) or ( PrsB ): 1, 2
- GENE ASSOCIATION: llmg 1823PROTEIN CLASS: 3.5.1.1PROTEIN ASSOCIATION: AsnB: 1, 1
- Methionine MetabolismGENE ASSOCIATION: llmg 1776PROTEIN CLASS: 4.4.1.11PROTEIN ASSOCIATION: MetC: 1, 1
- Pyruvate metabolismGENE ASSOCIATION: ( llmg 0629 and llmg 1997 )PROTEIN CLASS: 2.3.1.54PROTEIN ASSOCIATION: PflAB: 1, 2
- GENE ASSOCIATION: llmg 0196PROTEIN CLASS: PROTEIN ASSOCIATION: PreA: 1, 1
- Folate MetabolismGENE ASSOCIATION: llmg 1336PROTEIN CLASS: 2.5.1.15PROTEIN ASSOCIATION: FolP: 1, 1
- TransportGENE ASSOCIATION: ( llmg 0126 and llmg 0127 )PROTEIN CLASS: PROTEIN ASSOCIATION: ( Hpr and PtsI ): 1, 2
- Sterol BiosynthesisGENE ASSOCIATION: llmg 0427PROTEIN CLASS: 2.7.4.2PROTEIN ASSOCIATION: MvaK2: 1, 1
- GENE ASSOCIATION: llmg 0197PROTEIN CLASS: PROTEIN ASSOCIATION: MenA: 1, 1
- TransportGENE ASSOCIATION: ( ( llmg 0022 and llmg 0024 ) and llmg 0126 and llmg 0127 )PROTEIN CLASS: PROTEIN ASSOCIATION: ( EII mnl and Hpr and PtsI ): 1, 4
- Methionine MetabolismGENE ASSOCIATION: llmg 2073PROTEIN CLASS: 3.2.2.9PROTEIN ASSOCIATION: Mtn: 1, 1
- TransportGENE ASSOCIATION: ( ( llmg 0126 and llmg 0127 ) or ( llmg 1426 and llmg 0126 and llmg 0127 ) )PROTEIN CLASS: PROTEIN ASSOCIATION: ( Hpr and PtsI ) or ( EII glc and Hpr and PtsI ): 1, 3
- Folate MetabolismGENE ASSOCIATION: llmg 1337PROTEIN CLASS: 2.7.6.3PROTEIN ASSOCIATION: FolE: 1, 1
- GENE ASSOCIATION: llmg 1430PROTEIN CLASS: 2.7.7.2PROTEIN ASSOCIATION: RibC: 1, 1
- GENE ASSOCIATION: llmg 0722PROTEIN CLASS: 6.1.1.11PROTEIN ASSOCIATION: SerS: 1, 1
- Tyrosine  Tryptophan  and Phenylalanine MetabolismGENE ASSOCIATION: ( llmg 0125 or llmg 1227 )PROTEIN CLASS: 4.1.2.15PROTEIN ASSOCIATION: ( AroF ) or ( AroH ): 1, 2
- Carbohydrate MetabolismGENE ASSOCIATION: llmg 0864PROTEIN CLASS: 4.1.2.14PROTEIN ASSOCIATION: KdgA: 1, 1
- GENE ASSOCIATION: llmg 2499PROTEIN CLASS: 1.1.1.49PROTEIN ASSOCIATION: Gpd: 1, 1
- GENE ASSOCIATION: ( ( llmg 0255 and llmg 0257 ) and llmg 0258 and llmg 0126 and llmg 0127 )PROTEIN CLASS: PROTEIN ASSOCIATION: ( Dak12 and Dak3 and Hpr and PtsI ): 1, 5
- GENE ASSOCIATION: llmg 1991PROTEIN CLASS: 1.1.1.90PROTEIN ASSOCIATION: AdhA: 1, 1
- GENE ASSOCIATION: llmg 0415PROTEIN CLASS: 2.7.4.9PROTEIN ASSOCIATION: Tmk: 1, 1
- GENE ASSOCIATION: ( llmg 1732 and llmg 1733 )PROTEIN CLASS: 4.3.1.17PROTEIN ASSOCIATION: SdhAB: 1, 2
- GENE ASSOCIATION: PROTEIN CLASS: 3.2.1.148PROTEIN ASSOCIATION:: 1, 0
- GENE ASSOCIATION: llmg 2414PROTEIN CLASS: 2.7.7.41PROTEIN ASSOCIATION: CdsA: 1, 1
- Folate MetabolismGENE ASSOCIATION: llmg 1338PROTEIN CLASS: 4.1.2.25PROTEIN ASSOCIATION: FolB: 1, 1
- GENE ASSOCIATION: llmg 1681PROTEIN CLASS: 2.1.1.10PROTEIN ASSOCIATION: MraW: 1, 1
- GENE ASSOCIATION: llmg 1976PROTEIN CLASS: PROTEIN ASSOCIATION: TagO: 1, 1
- GENE ASSOCIATION: llmg 0079PROTEIN CLASS: 6.1.1.2PROTEIN ASSOCIATION: TrpS: 1, 1
- GENE ASSOCIATION: ( llmg 1979 and llmg 1978 and llmg 0535 )PROTEIN CLASS: PROTEIN ASSOCIATION: ( GltP and GltQ and GltS ): 1, 3
- Pyruvate metabolismGENE ASSOCIATION: ( ( llmg 0073 and llmg 0074 ) and llmg 0072 and llmg 0071 )PROTEIN CLASS: 1.2.1.51PROTEIN ASSOCIATION: ( PdhAB and PdhC and PdhD ): 1, 4
- GENE ASSOCIATION: ( llmg 0993 or llmg 0020 )PROTEIN CLASS: PROTEIN ASSOCIATION: HprT: 1, 2
- GENE ASSOCIATION: llmg 0536PROTEIN CLASS: 3.5.1.16PROTEIN ASSOCIATION: ArgE: 1, 1
- Glutamate metabolismGENE ASSOCIATION: llmg 1179PROTEIN CLASS: 4.1.1.15PROTEIN ASSOCIATION: GadB: 1, 1
- GENE ASSOCIATION: llmg 1704PROTEIN CLASS: 5.1.1.1PROTEIN ASSOCIATION: Alr: 1, 1
- GENE ASSOCIATION: llmg 0277PROTEIN CLASS: 3.5.1.19PROTEIN ASSOCIATION: Llmg 0277: 1, 1
- GENE ASSOCIATION: llmg 1486PROTEIN CLASS: 2.7.1.107PROTEIN ASSOCIATION: Dgk: 1, 1
- GENE ASSOCIATION: llmg 1289PROTEIN CLASS: 3.5.4.19PROTEIN ASSOCIATION: HisI: 1, 1
- GENE ASSOCIATION: llmg 1472PROTEIN CLASS: 2.4.2.11PROTEIN ASSOCIATION: PncB: 1, 1
- GENE ASSOCIATION: PROTEIN CLASS: 6.3.2.16PROTEIN ASSOCIATION:: 1, 0
- GENE ASSOCIATION: ( llmg 2469 or llmg 0586 )PROTEIN CLASS: 1.1.1.44PROTEIN ASSOCIATION: ( Gnd1 ) or ( Gnd2 ): 1, 2
- GENE ASSOCIATION: llmg 1237PROTEIN CLASS: 1.5.1.24PROTEIN ASSOCIATION: Ceo: 1, 1
- GENE ASSOCIATION: llmg 0607PROTEIN CLASS: 2.4.2.7PROTEIN ASSOCIATION: Apt: 1, 1
- GENE ASSOCIATION: llmg 1309PROTEIN CLASS: PROTEIN ASSOCIATION: AlsS: 1, 1
- GENE ASSOCIATION: llmg 2161PROTEIN CLASS: 2.1.1.79PROTEIN ASSOCIATION: Cfa: 1, 1
- Folate MetabolismGENE ASSOCIATION: llmg 2147PROTEIN CLASS: 2.1.2.9PROTEIN ASSOCIATION: P 2.1.2.9: 1, 1
- GENE ASSOCIATION: llmg 0893PROTEIN CLASS: 2.1.3.2PROTEIN ASSOCIATION: PyrB: 1, 1
- GENE ASSOCIATION: llmg 0886PROTEIN CLASS: 1.2.1.41PROTEIN ASSOCIATION: ProA: 1, 1
- TransportGENE ASSOCIATION: ( llmg 1097 or llmg 0870 or llmg 2327 )PROTEIN CLASS: PROTEIN ASSOCIATION: ( GlpF2 ) or ( GlpF1 ) or ( GlpF3 ): 1, 3
- GENE ASSOCIATION: ( llmg 1786 and llmg 1705 )PROTEIN CLASS: 2.7.8.7PROTEIN ASSOCIATION: ( AcpA and AcpS ): 1, 2
- GENE ASSOCIATION: llmg 1298PROTEIN CLASS: 2.6.1.9PROTEIN ASSOCIATION: HisC: 1, 1
- GENE ASSOCIATION: ( ( llmg 1863 and llmg 1864 ) and llmg 1862 and llmg 1861 )PROTEIN CLASS: PROTEIN ASSOCIATION: ( CydAB and CydC and CydD ): 1, 4
- GENE ASSOCIATION: llmg 0964PROTEIN CLASS: 2.1.1.45PROTEIN ASSOCIATION: ThyA: 1, 1
- GENE ASSOCIATION: llmg 2169PROTEIN CLASS: 6.1.1.3PROTEIN ASSOCIATION: ThrS: 1, 1
- GENE ASSOCIATION: llmg 1149PROTEIN CLASS: 4.3.1.12PROTEIN ASSOCIATION: Ocd: 1, 1
- GENE ASSOCIATION: ( llmg 1869 and llmg 1871 )PROTEIN CLASS: 2.4.1.1PROTEIN ASSOCIATION: ( Amy1 and GlgP ): 1, 2
- GENE ASSOCIATION: PROTEIN CLASS: 2.1.1.45PROTEIN ASSOCIATION:: 1, 0
- GENE ASSOCIATION: llmg 1828PROTEIN CLASS: 5.4.99.6PROTEIN ASSOCIATION: MenF: 1, 1
- GENE ASSOCIATION: llmg 1006PROTEIN CLASS: 2.7.1.4PROTEIN ASSOCIATION: SacK2: 1, 1
- Cofactor and Prosthetic Group BiosynthesisGENE ASSOCIATION: llmg 1058PROTEIN CLASS: 2.7.1.33PROTEIN ASSOCIATION: CoaA: 1, 1
- GENE ASSOCIATION: ( llmg 0397 or llmg 0123 )PROTEIN CLASS: 3.1.4.14PROTEIN ASSOCIATION: ( YdiD ) or ( AcpD ): 1, 2
- Sterol BiosynthesisGENE ASSOCIATION: llmg 0426PROTEIN CLASS: 4.1.1.33PROTEIN ASSOCIATION: MvaD: 1, 1
- GENE ASSOCIATION: llmg 0940PROTEIN CLASS: 1.3.1.26PROTEIN ASSOCIATION: DapB: 1, 1
- GENE ASSOCIATION: llmg 1516PROTEIN CLASS: 2.6.1.16PROTEIN ASSOCIATION: GlmS: 1, 1
- GENE ASSOCIATION: llmg 2412PROTEIN CLASS: 6.1.1.15PROTEIN ASSOCIATION: ProS: 1, 1
- Folate MetabolismGENE ASSOCIATION: llmg 1334PROTEIN CLASS: 6.3.2.17PROTEIN ASSOCIATION: FolC1: 1, 1
- GENE ASSOCIATION: llmg 1331PROTEIN CLASS: 2.7.1.39PROTEIN ASSOCIATION: ThrB: 1, 1
- GENE ASSOCIATION: ( llmg 1777 and llmg 1782 and llmg 1779 and llmg 1778 and ( llmg 1963 or llmg 2162 ) )PROTEIN CLASS: 6.4.1.2PROTEIN ASSOCIATION: ( AccA and AccB and AccC and AccD and BirA ): 1, 6
- GENE ASSOCIATION: llmg 0637PROTEIN CLASS: 1.1.1.42PROTEIN ASSOCIATION: Icd: 1, 1
- Arginine and Proline MetabolismGENE ASSOCIATION: llmg 2314PROTEIN CLASS: 6.1.1.19PROTEIN ASSOCIATION: ArgS: 1, 1
- GlycolysisGluconeogenesisGENE ASSOCIATION: llmg 1424PROTEIN CLASS: 5.3.1.1PROTEIN ASSOCIATION: TpiA: 1, 1
- Cofactor and Prosthetic Group BiosynthesisGENE ASSOCIATION: llmg 1689PROTEIN CLASS: 2.5.1.10PROTEIN ASSOCIATION: IspA: 1, 1
- Sterol BiosynthesisGENE ASSOCIATION: llmg 0425PROTEIN CLASS: 2.7.1.36PROTEIN ASSOCIATION: Mvk: 1, 1
- Nucleotide MetabolismGENE ASSOCIATION: ( llmg 0816 or llmg 0191 )PROTEIN CLASS: 3.6.1.23PROTEIN ASSOCIATION: Dut: 1, 2
- GENE ASSOCIATION: llmg 2182PROTEIN CLASS: 2.3.1.46PROTEIN ASSOCIATION: MetA: 1, 1
- GENE ASSOCIATION: llmg 1642PROTEIN CLASS: 1.1.1.4PROTEIN ASSOCIATION: ButB: 1, 1
- Alternate Carbon MetabolismGENE ASSOCIATION: llmg 0025PROTEIN CLASS: 1.1.1.17PROTEIN ASSOCIATION: MtlD: 1, 1
- TransportGENE ASSOCIATION: ( llmg 1942 and llmg 1943 )PROTEIN CLASS: PROTEIN ASSOCIATION: GlnHPQ1: 1, 2
- GENE ASSOCIATION: llmg 0230PROTEIN CLASS: 1.1.1.205PROTEIN ASSOCIATION: GuaB: 1, 1
- GENE ASSOCIATION: llmg 0929PROTEIN CLASS: 4.1.3.5PROTEIN ASSOCIATION: MvaS: 1, 1
- Sterol BiosynthesisGENE ASSOCIATION: llmg 0931PROTEIN CLASS: 1.1.1.34PROTEIN ASSOCIATION: MvaA: 1, 1
- Pyruvate metabolismGENE ASSOCIATION: llmg 0634PROTEIN CLASS: 6.4.1.1PROTEIN ASSOCIATION: PycA: 1, 1
- Alternate Carbon MetabolismGENE ASSOCIATION: llmg 1456PROTEIN CLASS: 3.2.1.108PROTEIN ASSOCIATION: BglX: 1, 1
- GENE ASSOCIATION: llmg 0928PROTEIN CLASS: 3.5.99.6PROTEIN ASSOCIATION: Gnp: 1, 1
- GlycolysisGluconeogenesisGENE ASSOCIATION: llmg 0617PROTEIN CLASS: 4.2.1.11PROTEIN ASSOCIATION: Eno: 1, 1
- GlycolysisGluconeogenesisGENE ASSOCIATION: llmg 1118PROTEIN CLASS: 2.7.1.11PROTEIN ASSOCIATION: PfkA: 1, 1
- GENE ASSOCIATION: llmg 1298PROTEIN CLASS: 2.6.1.5PROTEIN ASSOCIATION: HisC: 1, 1
- Folate MetabolismGENE ASSOCIATION: llmg 1226PROTEIN CLASS: 1.5.1.20PROTEIN ASSOCIATION: MetF: 1, 1
- GENE ASSOCIATION: llmg 2468PROTEIN CLASS: 2.7.1.12PROTEIN ASSOCIATION: GntK: 1, 1
- GENE ASSOCIATION: llmg 1187PROTEIN CLASS: 5.1.1.3PROTEIN ASSOCIATION: MurI: 1, 1
- GENE ASSOCIATION: ( llmg 0236 or llmg 1473 )PROTEIN CLASS: 2.7.7.1PROTEIN ASSOCIATION: ( NadD1 ) or ( NadD2 ): 1, 2
- GENE ASSOCIATION: llmg 1719PROTEIN CLASS: PROTEIN ASSOCIATION: PnuC: 1, 1
- GENE ASSOCIATION: llmg 0456PROTEIN CLASS: 5.4.2.6PROTEIN ASSOCIATION: PgmB: 1, 1
- GENE ASSOCIATION: llmg 0763PROTEIN CLASS: 2.3.1.8PROTEIN ASSOCIATION: Pta: 1, 1
- Arginine and Proline MetabolismGENE ASSOCIATION: ( llmg 2312 or llmg 1754 )PROTEIN CLASS: 2.1.3.3PROTEIN ASSOCIATION: ArgF: 1, 2
- GENE ASSOCIATION: ( llmg 1333 or llmg 0480 )PROTEIN CLASS: 2.7.1.113PROTEIN ASSOCIATION: ( Dck ) or ( Dgk1 ): 1, 2
- Cysteine MetabolismGENE ASSOCIATION: llmg 1776PROTEIN CLASS: 4.1.99.1PROTEIN ASSOCIATION: MetC: 1, 1
- GENE ASSOCIATION: llmg 0428PROTEIN CLASS: 5.3.3.2PROTEIN ASSOCIATION: Idi1: 1, 1
- GENE ASSOCIATION: llmg 1412PROTEIN CLASS: 1.7.1.7PROTEIN ASSOCIATION: GuaC: 1, 1
- GENE ASSOCIATION: ( llmg 0566 or llmg 2242 )PROTEIN CLASS: 1.1.1.95PROTEIN ASSOCIATION: SerA: 1, 2
- GENE ASSOCIATION: llmg 1558PROTEIN CLASS: PROTEIN ASSOCIATION: Cls: 1, 1
- Nucleotide Salvage PathwaysGENE ASSOCIATION: llmg 0555PROTEIN CLASS: 2.7.1.21PROTEIN ASSOCIATION: Tdk: 1, 1
- Methionine MetabolismGENE ASSOCIATION: PROTEIN CLASS: PROTEIN ASSOCIATION:: 1, 0
- GENE ASSOCIATION: PROTEIN CLASS: 2.7.4.16PROTEIN ASSOCIATION:: 1, 0
- GENE ASSOCIATION: llmg 1604PROTEIN CLASS: 2.7.8.12PROTEIN ASSOCIATION: TagF: 1, 1
- Folate MetabolismGENE ASSOCIATION: PROTEIN CLASS: PROTEIN ASSOCIATION:: 1, 0
- GENE ASSOCIATION: ( llmg 1874 and llmg 1873 )PROTEIN CLASS: 2.7.7.27PROTEIN ASSOCIATION: ( GlgC and GlgD ): 1, 2
- Vitamins  Cofactor BiosynthesisGENE ASSOCIATION: ( llmg 1277 or llmg 1131 )PROTEIN CLASS: 1.1.1.169PROTEIN ASSOCIATION: ( IlvC ) or ( PanE ): 1, 2
- GENE ASSOCIATION: PROTEIN CLASS: 3.2.2.5PROTEIN ASSOCIATION:: 1, 0
- GENE ASSOCIATION: llmg 0994PROTEIN CLASS: 3.5.4.10PROTEIN ASSOCIATION: PurH: 1, 1
- GENE ASSOCIATION: llmg 0383PROTEIN CLASS: 2.7.1.23PROTEIN ASSOCIATION: PpnK: 1, 1
- Amino Acid MetabolismGENE ASSOCIATION: ( llmg 0375 or llmg 0376 )PROTEIN CLASS: PROTEIN ASSOCIATION: ( CycA ) or ( CycA2 ): 1, 2
- TransportGENE ASSOCIATION: llmg 0063PROTEIN CLASS: PROTEIN ASSOCIATION: YvdB: 1, 1
- GENE ASSOCIATION: llmg 1298PROTEIN CLASS: 2.6.1.58PROTEIN ASSOCIATION: HisC: 1, 1
- Vitamins  Cofactor BiosynthesisGENE ASSOCIATION: llmg 0753PROTEIN CLASS: PROTEIN ASSOCIATION: UbiE: 1, 1
- Cofactor and Prosthetic Group BiosynthesisGENE ASSOCIATION: llmg 1216PROTEIN CLASS: 2.7.1.50PROTEIN ASSOCIATION: ThiM: 1, 1
- Cysteine MetabolismGENE ASSOCIATION: llmg 1776PROTEIN CLASS: 4.4.1.8PROTEIN ASSOCIATION: MetC: 1, 1
- GlycolysisGluconeogenesisGENE ASSOCIATION: ( llmg 0355 or llmg 1923 or llmg 1579 )PROTEIN CLASS: 5.4.2.1PROTEIN ASSOCIATION: ( Pgm1 ) or ( Pgm3 ) or ( Pgm2 ): 1, 3
- GENE ASSOCIATION: PROTEIN CLASS: 3.1.3.27PROTEIN ASSOCIATION:: 1, 0
- GENE ASSOCIATION: llmg 1088PROTEIN CLASS: 1.11.1.9PROTEIN ASSOCIATION: Gpo: 1, 1
- Folate MetabolismGENE ASSOCIATION: llmg 0181PROTEIN CLASS: 6.3.3.2PROTEIN ASSOCIATION: FthC: 1, 1
- GENE ASSOCIATION: llmg 1532PROTEIN CLASS: 1.1.1.193PROTEIN ASSOCIATION: RibD: 1, 1
- GENE ASSOCIATION: llmg 1720PROTEIN CLASS: 2.4.2.1PROTEIN ASSOCIATION: Udp: 1, 1
- GENE ASSOCIATION: llmg 2182PROTEIN CLASS: 2.3.1.31PROTEIN ASSOCIATION: MetA: 1, 1
- GENE ASSOCIATION: llmg 1787PROTEIN CLASS: PROTEIN ASSOCIATION: FabH: 1, 1
- GENE ASSOCIATION: llmg 2237PROTEIN CLASS: PROTEIN ASSOCIATION: GalP: 1, 1
- GENE ASSOCIATION: llmg 1008PROTEIN CLASS: 6.3.5.2PROTEIN ASSOCIATION: GuaA: 1, 1
- GENE ASSOCIATION: llmg 1787PROTEIN CLASS: 2.3.1.38PROTEIN ASSOCIATION: FabH: 1, 1
- GENE ASSOCIATION: llmg 1758PROTEIN CLASS: 1.2.1.38PROTEIN ASSOCIATION: ArgC2: 1, 1
- Amino Acid MetabolismGENE ASSOCIATION: llmg 1925PROTEIN CLASS: 2.7.1.71PROTEIN ASSOCIATION: AroK: 1, 1
- GENE ASSOCIATION: ( llmg 0776 or llmg 1588 )PROTEIN CLASS: 1.8.1.9PROTEIN ASSOCIATION: ( TrxB2 ) or ( TrxB1 ): 1, 2
- GENE ASSOCIATION: llmg 0199PROTEIN CLASS: PROTEIN ASSOCIATION: FeoB: 1, 1
- Nucleotide Salvage PathwaysGENE ASSOCIATION: llmg 0555PROTEIN CLASS: PROTEIN ASSOCIATION: Tdk: 1, 1
- GENE ASSOCIATION: llmg 1291PROTEIN CLASS: 5.3.1.16PROTEIN ASSOCIATION: HisA: 1, 1
- GENE ASSOCIATION: llmg 1616PROTEIN CLASS: 1.1.1.22PROTEIN ASSOCIATION: Ugd: 1, 1
- GENE ASSOCIATION: llmg 0360PROTEIN CLASS: 6.3.2.4PROTEIN ASSOCIATION: DdlA: 1, 1
- GENE ASSOCIATION: llmg 0408PROTEIN CLASS: 1.11.1.1PROTEIN ASSOCIATION: Nox1: 1, 1
- GENE ASSOCIATION: ( llmg 0970 or llmg 2230 )PROTEIN CLASS: 4.1.1.44PROTEIN ASSOCIATION: ( P 4.1.1.44 ) or ( PcaC ): 1, 2
- GENE ASSOCIATION: ( llmg 0480 or llmg 1333 )PROTEIN CLASS: 2.7.1.76PROTEIN ASSOCIATION: ( Dgk1 ) or ( Dck ): 1, 2
- GENE ASSOCIATION: llmg 2215PROTEIN CLASS: 6.1.1.12PROTEIN ASSOCIATION: AspS: 1, 1
- GENE ASSOCIATION: llmg 1789PROTEIN CLASS: 5.3.1.8PROTEIN ASSOCIATION: Pmi: 1, 1
- GENE ASSOCIATION: llmg 1833PROTEIN CLASS: PROTEIN ASSOCIATION: MenC: 1, 1
- Pyruvate metabolismGENE ASSOCIATION: ( llmg 1120 or llmg 0392 or llmg 1429 )PROTEIN CLASS: 1.1.1.27PROTEIN ASSOCIATION: ( Ldh ) or ( LdhB ) or ( LdhX ): 1, 3
- GENE ASSOCIATION: llmg 1832PROTEIN CLASS: 6.2.1.26PROTEIN ASSOCIATION: MenE: 1, 1
- GENE ASSOCIATION: ( ( llmg 0313 and llmg 0312 and llmg 0315 ) or ( llmg 0313 and llmg 0312 and llmg 0314 ) )PROTEIN CLASS: PROTEIN ASSOCIATION: ( PhnC and PhnD and PhnE2 ) or ( PhnC and PhnD and PhnE1 ): 1, 4
- GENE ASSOCIATION: ( llmg 0737 and llmg 0738 and llmg 0739 )PROTEIN CLASS: PROTEIN ASSOCIATION: MALefg: 1, 3
- Methionine MetabolismGENE ASSOCIATION: llmg 0066PROTEIN CLASS: PROTEIN ASSOCIATION: Arat: 1, 1
- TransportGENE ASSOCIATION: ( ( llmg 1568 and llmg 0126 and llmg 0127 ) or ( ( llmg 0728 or llmg 0729 or llmg 0727 ) and llmg 0126 and llmg 0127 ) )PROTEIN CLASS: PROTEIN ASSOCIATION: ( EII fru and Hpr and PtsI ) or ( EII man and Hpr and PtsI ): 1, 6
- GENE ASSOCIATION: ( llmg 1048 and llmg 1049 )PROTEIN CLASS: PROTEIN ASSOCIATION: BusAB: 1, 2
- Cofactor and Prosthetic Group BiosynthesisGENE ASSOCIATION: llmg 1470PROTEIN CLASS: 6.3.1.5PROTEIN ASSOCIATION: NadE: 1, 1
- GENE ASSOCIATION: ( ( llmg 0342 and llmg 0341 and llmg 0338 ) or ( llmg 0342 and llmg 0341 and llmg 0335 ) or ( llmg 0342 and llmg 0341 and llmg 0336 ) or ( llmg 0342 and llmg 0341 and llmg 0340 ) )PROTEIN CLASS: PROTEIN ASSOCIATION: ( MetI and MetN and Plp3 ) or ( MetI and MetN and Plp1 ) or ( MetI and MetN and Plp2 ) or ( MetI and MetN and Plp4 ): 1, 6
- Glycine and Serine MetabolismGENE ASSOCIATION: llmg 0565PROTEIN CLASS: 2.6.1.52PROTEIN ASSOCIATION: SerC: 1, 1
- GENE ASSOCIATION: llmg 1530PROTEIN CLASS: PROTEIN ASSOCIATION: RibA: 1, 1
- GENE ASSOCIATION: ( llmg 0745 or llmg 0455 )PROTEIN CLASS: 2.4.1.8PROTEIN ASSOCIATION: ( Map2 ) or ( Map1 ): 1, 2
- GENE ASSOCIATION: ( llmg 2075 or llmg 2149 )PROTEIN CLASS: 3.6.1.13PROTEIN ASSOCIATION: ( Llmg 2075 ) or ( Llmg 2149 ): 1, 2
- GENE ASSOCIATION: llmg 0744PROTEIN CLASS: 3.2.1.20PROTEIN ASSOCIATION: Agl: 1, 1
- GENE ASSOCIATION: llmg 2224PROTEIN CLASS: 2.7.8.5PROTEIN ASSOCIATION: PgsA: 1, 1
- GENE ASSOCIATION: llmg 0871PROTEIN CLASS: 1.2.1.11PROTEIN ASSOCIATION: Asd: 1, 1
- GENE ASSOCIATION: llmg 1060PROTEIN CLASS: 2.4.2.4PROTEIN ASSOCIATION: Pdp: 1, 1
- GENE ASSOCIATION: llmg 2176PROTEIN CLASS: 2.4.2.9PROTEIN ASSOCIATION: Upp: 1, 1
- GENE ASSOCIATION: llmg 1508PROTEIN CLASS: 3.5.2.3PROTEIN ASSOCIATION: PyrC: 1, 1
- GENE ASSOCIATION: llmg 0636PROTEIN CLASS: 4.2.1.3PROTEIN ASSOCIATION: CitB: 1, 1
- GENE ASSOCIATION: llmg 2299PROTEIN CLASS: 2.7.1.2PROTEIN ASSOCIATION: Glk: 1, 1
- GENE ASSOCIATION: llmg 1924PROTEIN CLASS: 4.2.1.51PROTEIN ASSOCIATION: PheA: 1, 1
- GENE ASSOCIATION: llmg 2013PROTEIN CLASS: 2.7.6.2PROTEIN ASSOCIATION: ThiN: 1, 1
- GENE ASSOCIATION: llmg 2316PROTEIN CLASS: 6.3.2.8PROTEIN ASSOCIATION: MurC: 1, 1
- GENE ASSOCIATION: llmg 2484PROTEIN CLASS: 6.3.1.2PROTEIN ASSOCIATION: GlnA: 1, 1
- GENE ASSOCIATION: llmg 1638PROTEIN CLASS: PROTEIN ASSOCIATION: MleS: 1, 1
- GENE ASSOCIATION: llmg 1441PROTEIN CLASS: PROTEIN ASSOCIATION: Frd: 1, 1
- Arginine and Proline MetabolismGENE ASSOCIATION: ( llmg 2310 or llmg 2309 )PROTEIN CLASS: 2.7.2.2PROTEIN ASSOCIATION: ( ArcC1 ) or ( ArcC2 ): 1, 2
- GENE ASSOCIATION: llmg 0912PROTEIN CLASS: 6.3.2.9PROTEIN ASSOCIATION: MurD: 1, 1
- GENE ASSOCIATION: llmg 1829PROTEIN CLASS: PROTEIN ASSOCIATION: MenD: 1, 1
- GENE ASSOCIATION: llmg 1785PROTEIN CLASS: 2.3.1.39PROTEIN ASSOCIATION: FabD: 1, 1
- GENE ASSOCIATION: llmg 2476PROTEIN CLASS: 2.7.1.66PROTEIN ASSOCIATION: BacA: 1, 1
- Carbohydrate MetabolismGENE ASSOCIATION: llmg 0859PROTEIN CLASS: 4.2.1.8PROTEIN ASSOCIATION: UxuA: 1, 1
- Putative TransportersGENE ASSOCIATION: llmg 1178PROTEIN CLASS: PROTEIN ASSOCIATION: XasA: 1, 1
- Amino Acid MetabolismGENE ASSOCIATION: llmg 1032PROTEIN CLASS: 2.4.2.18PROTEIN ASSOCIATION: TrpD: 1, 1
- GENE ASSOCIATION: llmg 0500PROTEIN CLASS: 2.3.1.118PROTEIN ASSOCIATION: NhoA: 1, 1